Variovorax_paradoxus_EPS_SEED_model (yw595/SEED): Tryptophan metabolism
Organism: Variovorax paradoxus EPS
4 reactions and 5 genes.
The model file names no subsystems; reactions are grouped by the subsystem or pathway that their identifiers have in BiGG, VMH, KEGG or MetaCyc, so a group may be only a fragment of its pathway.

1. Indole-3-acetamide amidohydrolase, EC 3.5.1.4
   H2O + Indole-3-acetamide => NH3 + Indoleacetate  (cytosol)
   Genes: (peg.142) or (peg.5434)

2. 3-Hydroxy-L-kynurenine hydrolase, EC 3.7.1.3
   H2O + 3-Hydroxy-L-kynurenine => L-Alanine + H+ + 3-Hydroxyanthranilate  (cytosol)
   Genes: peg.1646

3. L-tryptophan:oxygen 2,3-oxidoreductase (decyclizing), EC 1.13.11.11
   O2 + L-Tryptophan => N-Formylkynurenine  (cytosol)
   Genes: peg.1644

4. N-Formyl-L-kynurenine amidohydrolase, EC 3.5.1.9
   H2O + N-Formylkynurenine <=> Formate + H+ + L-Kynurenine  (cytosol)
   Genes: peg.1647

Genes: peg.142, peg.5434, peg.1647, peg.1646, peg.1644